KBase model GCF_000731315.1: Lipopolysaccharide biosynthesis
Organism: Neorhizobium galegae bv. orientalis str. HAMBI 540
18 reactions and 8 genes.
The model file names no subsystems; reactions are grouped by the subsystem or pathway that their identifiers have in BiGG, VMH, KEGG or MetaCyc, so a group may be only a fragment of its pathway.

- H2O + Phosphoenolpyruvate + D-Arabinose5-phosphate => Phosphate + 3-Deoxy-D-manno-octulosonate8-phosphate in the cytosol. phosphoenolpyruvate:D-arabinose-5-phosphate C-(1-carboxyvinyl)transferase (phosphate-hydrolysing, 2-carboxy-2-oxoethyl-forming) (EC 2.5.1.55, 4.1.2.16), encoded by kdsA.
- H2O + 3-Deoxy-D-manno-octulosonate8-phosphate => Phosphate + KDO in the cytosol. 3-Deoxy-D-manno-octulosonate-8-phosphate 8-phosphohydrolase (EC 3.1.3.45), no gene assigned.
- CTP + KDO => PPi + H+ + CMP-KDO in the cytosol. CTP:3-deoxy-D-manno-octulosonate cytidylyltransferase (EC 2.7.7.38), encoded by RG540_RS21220.
- CMP-KDO + KDO-lipid IV(A) => CMP + H+ + kdo2-lipid iva in the cytosol. CMP-3-deoxy-D-manno-oct-2-ulosonate:(KDO)-lipid IVA 3-deoxy-D-manno-oct-2-ulosonate transferase (EC 2.4.99.13), no gene assigned.
- kdo2-lipid iva + Dodecanoyl-ACP => Lauroyl-KDO2-lipid IV(A) + ACP in the cytosol. Endotoxin Synthesis (lauroyl transferase) (EC 2.3.1.-, 2.3.1.241), encoded by RG540_RS09960.
- Lauroyl-KDO2-lipid IV(A) + Myristoyl-ACP => kdo2-lipid a + ACP in the cytosol. Endotoxin Synthesis (myristoyl transferase) (EC 2.3.1.-), no gene assigned.
- CMP-KDO + Lipid IV(A) => CMP + H+ + KDO-lipid IV(A) in the cytosol. CMP-3-deoxy-D-manno-oct-2-ulosonate:lipid IVA 3-deoxy-D-manno-oct-2-ulosonate transferase (EC 2.4.99.12), no gene assigned.
- UDP-N-acetylglucosamine + H+ + HMA => UDP-3-O-(beta-hydroxymyristoyl)-N-acetylglucosamine + ACP in the cytosol. (R)-3-Hydroxytetradecanoly-[acyl-carrier-protein]:UDP-N-acetyl-glucosamine 3-O-(3-hydroxytetradecanoyl)transferase (EC 2.3.1.129), encoded by lpxA.
- H2O + UDP-3-O-(beta-hydroxymyristoyl)-N-acetylglucosamine <=> Acetate + UDP-3-O-(beta-hydroxymyristoyl)-D-glucosamine in the cytosol. UDP-3-O-[(3R)-3-hydroxymyristoyl]-N-acetylglucosamine amidohydrolase (EC 3.5.1.108), encoded by lpxC.
- UDP-3-O-(beta-hydroxymyristoyl)-D-glucosamine + HMA => UDP-2,3-bis(3-hydroxytetradecanoyl)glucosamine + ACP in the cytosol. (3R)-3-hydroxymyristoyl-[acyl-carrier protein]:UDP-3-O-[(3R)-3-hydroxymyristoyl]-alpha-D-glucosamine N-acetyltransferase (EC 2.3.1.191), encoded by lpxD.
- UDP-2,3-bis(3-hydroxytetradecanoyl)glucosamine + Lipid X <=> UDP + Lipid A disaccharide in the cytosol. UDP-2,3-bis(3-hydroxytetradecanoyl)glucosamine:2,3-bis-(3-hydroxytetradecanoyl)-alpha-D-glucosaminyl-1-phosphate 2,3-bis(3-hydroxytetradecanoyl)-glucosaminyltransferase (EC 2.4.1.182), encoded by lpxB.
- ATP + Lipid A disaccharide <=> ADP + H+ + Lipid IV(A) in the cytosol. ATP:2,3,2',3'-tetrakis(3-hydroxytetradecanoyl)-D-glucosaminyl-beta-D-1,6-glucosaminyl-alpha-phosphate 4-O'-phosphotransferase (EC 2.7.1.130), encoded by lpxK.
- H2O + UDP-2,3-bis(3-hydroxytetradecanoyl)glucosamine => 2 H+ + UMP + Lipid X in the cytosol. UDP-2,3-bis[(3R)-3-hydroxymyristoyl]-alpha-D-glucosamine 2,3-bis[(3R)-3-hydroxymyristoyl]-beta-D-glucosaminyl 1-phosphate phosphohydrolase (EC 3.6.1.54), no gene assigned.
- Sedoheptulose7-phosphate => D-Glycero-D-manno-heptose7-phosphate in the cytosol. D-glycero-beta-D-manno-heptose-7-phosphate aldose-ketose-isomerase (EC 5.3.1.28), no gene assigned.
- ATP + D-Glycero-D-manno-heptose7-phosphate => ADP + H+ + D-Glycero-D-manno-heptose1-7-bisphosphate in the cytosol. ATP:D-glycero-beta-D-manno-heptose 7-phosphate 1-phosphotransferase (EC 2.7.1.167), no gene assigned.
- H2O + D-Glycero-D-manno-heptose1-7-bisphosphate => Phosphate + D-Glycero-D-manno-heptose1-phosphate in the cytosol. D-glycero-beta-D-manno-heptose 1,7-bisphosphate 7-phosphohydrolase (EC 3.1.3.82), no gene assigned.
- ATP + D-Glycero-D-manno-heptose1-phosphate => PPi + ADP-D-glycero-D-manno-heptose in the cytosol. ATP:D-glycero-beta-D-manno-heptose 1-phosphate adenylyltransferase (EC 2.7.7.70), no gene assigned.
- ADP-D-glycero-D-manno-heptose => ADP-L-glycero-D-manno-heptose in the cytosol. ADP-D-glycero-D-manno-heptose 6-epimerase (EC 5.1.3.20), no gene assigned.

Genes: lpxK, kdsA, lpxB, lpxD, lpxC, RG540_RS21220, RG540_RS09960, lpxA